One subsystem of 525283.9 (emmamglass/PATHGENN), a genome-scale metabolic model of Fusobacterium nucleatum subsp. nucleatum ATCC 23726: 4 reactions and 10 genes.
The model file names no subsystems; reactions are grouped by the subsystem or pathway that their identifiers have in BiGG, VMH, KEGG or MetaCyc, so a group may be only a fragment of its pathway.
Identifiers like clj:CLJU_c29430 are KEGG genes, often of other species, which seem to stand in for this genome's matching genes.

- 2-Oxoglutarate + L-2-Aminoadipate ⇌ L-Glutamate + 2-Oxoadipate in the cytosol. 2-Aminoadipic Aminotransferase (EC 2.6.1.39), encoded by clj:CLJU_c29430 or fva:FV113G1_10520 or ful:C4N20_08565.
- meso-2,6-Diaminopimelate + UDP-N-acetylmuramoyl-L-alanyl-D-glutamate + ATP → UDP-N-acetylmuramoyl-L-alanyl-D-gamma-glutamyl-meso-2-6-diaminopimelate + ADP + Phosphate + H+ in the cytosol. Udp-N-Acetylmuramoyl-L-Alanyl-D-Glutamate:(L)-Meso-2,6-Diaminoheptanedioate Gamma-Ligase (Adp-Forming) (EC 6.3.2.13), encoded by fnu:FN1225 or smur:BWP33_05770.
- ATP + Ala-Ala + UDP-N-acetylmuramoyl-L-alanyl-D-gamma-glutamyl-meso-2-6-diaminopimelate ⇌ UDP-N-acetylmuramoyl-L-alanyl-D-glutamyl-6-carboxy-L-lysyl-D-alanyl- D-alanine + ADP + Phosphate + H+ in the cytosol. UDP-N-acetylmuramoyl-L-alanyl-D-glutamyl-meso-2,6-diaminopimeloyl-D-alanyl-D-alanine synthetase (EC 6.3.2.10, 6.3.2.15), encoded by hmo:HM1_1592 or slac:SKTS_14590 or fnu:FN1461 or halk:CUU95_12670.
- N-Succinyl-L-2,6-diaminopimelate + H2O ⇌ LL-2,6-Diaminopimelate + Succinate in the cytosol. N-Succinyl-LL-2,6-diaminoheptanedioate amidohydrolase (EC 3.5.1.18), encoded by fnu:FN0278.

Genes: clj:CLJU_c29430, fva:FV113G1_10520, ful:C4N20_08565, fnu:FN1225, smur:BWP33_05770, hmo:HM1_1592, slac:SKTS_14590, fnu:FN1461, halk:CUU95_12670, fnu:FN0278

Subsystem: Lysine biosynthesis